Cardiolipin Biosynthesis CL(13:0/13:0/i-13:0/19:0) (SMP0303328)

Organism: Mus musculus
Category: Metabolite Pathway / Metabolic

Description
Cardiolipin (CL) is an important component of the inner mitochondrial membrane where it constitutes about 20% of the total lipid composition. It is essential for the optimal function of numerous enzymes that are involved in mitochondrial energy metabolism (Wikipedia). Cardiolipin biosynthesis occurs mainly in the mitochondria, but there also exists an alternative synthesis route for CDP-diacylglycerol that takes place in the endoplasmic reticulum. This second route may supplement this pathway. All membrane-localized enzymes are coloured dark green in the image. First, dihydroxyacetone phosphate (or glycerone phosphate) from glycolysis is used by the cytosolic enzyme glycerol-3-phosphate dehydrogenase [NAD(+)] to synthesize sn-glycerol 3-phosphate. Second, the mitochondrial outer membrane enzyme glycerol-3-phosphate acyltransferase esterifies an acyl-group to the sn-1 position of sn-glycerol 3-phosphate to form 1-acyl-sn-glycerol 3-phosphate (lysophosphatidic acid or LPA). Third, the enzyme 1-acyl-sn-glycerol-3-phosphate acyltransferase converts LPA into phosphatidic acid (PA or 1,2-diacyl-sn-glycerol 3-phosphate) by esterifying an acyl-group to the sn-2 position of the glycerol backbone. PA is then transferred to the inner mitochondrial membrane to continue cardiolipin synthesis. Fourth, magnesium-dependent phosphatidate cytidylyltransferase catalyzes the conversion of PA into CDP-diacylglycerol. Fifth, CDP-diacylglycerol--glycerol-3-phosphate 3-phosphatidyltransferase synthesizes phosphatidylglycerophosphate (PGP). Sixth, phosphatidylglycerophosphatase and protein-tyrosine phosphatase dephosphorylates PGP to form phosphatidylglycerol (PG). Last, cardiolipin synthase catalyzes the synthesis of cardiolipin by transferring a phosphatidyl group from a second CDP-diacylglycerol to PG. It requires a divalent metal cation cofactor.

References
PMID 3027100, PMID 3755721, PMID 3015943, PMID 1721057, PMID 16682971, PMID 16141072